A KEGG organism pathway
Organism: Corynebacterium ulcerans 0102 (Prokaryotes > Bacteria > Actinomycetota > Corynebacterium) (part 3 of 5)
Projected from a reference pathway through KEGG orthologs, so not all of it need apply to this organism.

[Reaction sequence 36]
(1) Propanoyl-CoA <=> (S)-Methylmalonyl-CoA. ATP + Propanoyl-CoA + HCO3- <=> ADP + Orthophosphate + (S)-Methylmalonyl-CoA (R01859, EC 6.4.1.3). Catalysed by acetyl-CoA/propionyl-CoA/long-chain acyl-CoA carboxylase, biotin carboxylase, biotin carboxyl carrier protein: accBC; propionyl-CoA/long-chain acyl-CoA carboxylase carboxyl transferase subunit: dtsR2, dtsR1; acyl-CoA carboxylase epsilon subunit: accE.
(2) (S)-Methylmalonyl-CoA <=> (R)-Methylmalonyl-CoA. (R)-Methylmalonyl-CoA <=> (S)-Methylmalonyl-CoA (R02765, EC 5.1.99.1). Catalysed by methylmalonyl-CoA/ethylmalonyl-CoA epimerase: CULC0102_1012.
(3) (R)-Methylmalonyl-CoA <=> Succinyl-CoA (R00833, EC 5.4.99.2). Catalysed by methylmalonyl-CoA mutase: mutB (CULC0102_1248), mutA (CULC0102_1249).

[Reaction sequence 37]
(1) Choline <=> Betaine aldehyde. Choline + Acceptor <=> Betaine aldehyde + Reduced acceptor (R01025, EC 1.1.99.1). Catalysed by choline dehydrogenase: betA (CULC0102_2005).
(2) Betaine aldehyde <=> Betaine. Betaine aldehyde + NAD+ + H2O <=> Betaine + NADH + 2 H+ (R02565, EC 1.2.1.8). Catalysed by betaine-aldehyde dehydrogenase: gbsA (CULC0102_2003). Alternatively: Betaine aldehyde + NADP+ + H2O <=> Betaine + NADPH + 2 H+ (R02566, EC 1.2.1.8). Catalysed by betaine-aldehyde dehydrogenase: gbsA.

[Reaction sequence 38]
(1) Carbamoyl phosphate + L-Ornithine <=> L-Citrulline. Carbamoyl phosphate + L-Ornithine <=> Orthophosphate + L-Citrulline (R01398, EC 2.1.3.3). Catalysed by ornithine carbamoyltransferase: argF (CULC0102_1130).
(2) L-Citrulline + L-Aspartate <=> N-(L-Arginino)succinate. ATP + L-Citrulline + L-Aspartate <=> AMP + Diphosphate + N-(L-Arginino)succinate (R01954, EC 6.3.4.5). Catalysed by argininosuccinate synthase: argG (CULC0102_1132).
(3) N-(L-Arginino)succinate <=> L-Arginine + Fumarate. N-(L-Arginino)succinate <=> Fumarate + L-Arginine (R01086, EC 4.3.2.1). Catalysed by argininosuccinate lyase: CULC0102_1133.

[Reaction sequence 39]
(1) D-Fructose 6-phosphate <=> D-Mannose 6-phosphate. D-Mannose 6-phosphate <=> D-Fructose 6-phosphate (R00772, EC 5.3.1.8). Catalysed by mannose-6-phosphate isomerase: manA (CULC0102_0670).
(2) D-Mannose 6-phosphate <=> D-Mannose 1-phosphate (R01818, EC 5.4.2.8). Catalysed by phosphomannomutase: pmmC (CULC0102_0253), pmmB (CULC0102_0628), manB (CULC0102_0668).
(3) D-Mannose 1-phosphate <=> GDP-mannose. GTP + D-Mannose 1-phosphate <=> Diphosphate + GDP-mannose (R00885, EC 2.7.7.13). Catalysed by mannose-1-phosphate guanylyltransferase: manC (CULC0102_0664).

[Reaction sequence 40]
(1) L-Serine <=> O-Acetyl-L-serine. L-Serine + Acetyl-CoA <=> O-Acetyl-L-serine + CoA (R00586, EC 2.3.1.30). Catalysed by serine O-acetyltransferase: cysE (CULC0102_1916).
(2) O-Acetyl-L-serine + Hydrogen sulfide <=> L-Cysteine. O-Acetyl-L-serine + Hydrogen sulfide <=> L-Cysteine + Acetate (R00897, EC 2.5.1.47). Catalysed by cysteine synthase: cysK (CULC0102_1915).

[Reaction sequence 41]
(1) Acetyl-CoA <=> Acetyl phosphate. Acetyl-CoA + Orthophosphate <=> CoA + Acetyl phosphate (R00230, EC 2.3.1.8). Catalysed by phosphate acetyltransferase: pta (CULC0102_2056).
(2) Acetyl phosphate <=> Acetate. ATP + Acetate <=> ADP + Acetyl phosphate (R00315, EC 2.7.2.1). Catalysed by acetate kinase: ack (CULC0102_2055).

[Reaction sequence 42]
(1) Starch <=> D-Glucose 1-phosphate. Starch + Orthophosphate <=> Amylose + D-Glucose 1-phosphate (R02111, EC 2.4.1.1). Catalysed by glycogen phosphorylase: glgP (CULC0102_1582); 4-alpha-glucanotransferase: malQ (CULC0102_1753); pullulanase: CULC0102_0858.
(2) D-Glucose 1-phosphate <=> D-Glucose 6-phosphate (R08639, EC 5.4.2.2). Catalysed by phosphoglucomutase: pgm.

[Reaction sequence 43 (genes listed for only part of it)]
(1) GTP <=> Formamidopyrimidine nucleoside triphosphate. GTP + H2O <=> Formamidopyrimidine nucleoside triphosphate (R00428, EC 3.5.4.16). Catalysed by GTP cyclohydrolase IA: folE (CULC0102_2013).
(2) Formamidopyrimidine nucleoside triphosphate <=> 2,5-Diaminopyrimidine nucleoside triphosphate. Formamidopyrimidine nucleoside triphosphate + H2O <=> 2,5-Diaminopyrimidine nucleoside triphosphate + Formate (R05046, EC 3.5.4.16). Catalysed by GTP cyclohydrolase IA: folE.
(3) 2,5-Diaminopyrimidine nucleoside triphosphate <=> 2,5-Diamino-6-(5'-triphosphoryl-3',4'-trihydroxy-2'-oxopentyl)-amino-4-oxopyrimidine (R05048, EC 3.5.4.16). Catalysed by GTP cyclohydrolase IA: folE.
(4) 2,5-Diamino-6-(5'-triphosphoryl-3',4'-trihydroxy-2'-oxopentyl)-amino-4-oxopyrimidine <=> 7,8-Dihydroneopterin 3'-triphosphate. 7,8-Dihydroneopterin 3'-triphosphate + H2O <=> 2,5-Diamino-6-(5'-triphosphoryl-3',4'-trihydroxy-2'-oxopentyl)-amino-4-oxopyrimidine (R04639, EC 3.5.4.16). Catalysed by GTP cyclohydrolase IA: folE.
(5) 7,8-Dihydroneopterin 3'-triphosphate <=> Dihydroneopterin phosphate. Reaction R04638. No gene is listed for this step.
(6) Dihydroneopterin phosphate <=> 7,8-Dihydroneopterin. Reaction R04621. No gene is listed for this step.
(7) 7,8-Dihydroneopterin <=> 6-(Hydroxymethyl)-7,8-dihydropterin. 7,8-Dihydroneopterin <=> Glycolaldehyde + 6-(Hydroxymethyl)-7,8-dihydropterin (R03504, EC 4.1.2.25). Catalysed by 7,8-dihydroneopterin aldolase/epimerase/oxygenase: folB (CULC0102_2011).
(8) 6-(Hydroxymethyl)-7,8-dihydropterin <=> 6-Hydroxymethyl-7,8-dihydropterin diphosphate. ATP + 6-(Hydroxymethyl)-7,8-dihydropterin <=> AMP + 6-Hydroxymethyl-7,8-dihydropterin diphosphate (R03503, EC 2.7.6.3). Catalysed by 2-amino-4-hydroxy-6-hydroxymethyldihydropteridine diphosphokinase: folK (CULC0102_2010).
(9) From the product of step 7: 6-(Hydroxymethyl)-7,8-dihydropterin <=> Dihydropteroate. 6-(Hydroxymethyl)-7,8-dihydropterin + 4-Aminobenzoate <=> Dihydropteroate + H2O (R03066, EC 2.5.1.15). Catalysed by dihydropteroate synthase: folP1 (CULC0102_0938), folP2 (CULC0102_2012).
(10) From the product of step 8: 6-Hydroxymethyl-7,8-dihydropterin diphosphate <=> Dihydropteroate. 6-Hydroxymethyl-7,8-dihydropterin diphosphate + 4-Aminobenzoate <=> Diphosphate + Dihydropteroate (R03067, EC 2.5.1.15). Catalysed by dihydropteroate synthase: folP1, folP2.
(11) Dihydropteroate <=> Dihydrofolate. ATP + Dihydropteroate + L-Glutamate <=> ADP + Orthophosphate + Dihydrofolate (R02237, EC 6.3.2.12, 6.3.2.17). Catalysed by dihydrofolate synthase / folylpolyglutamate synthase: folC (CULC0102_1809).
(12) Dihydrofolate <=> Tetrahydrofolate. Tetrahydrofolate + NAD+ <=> Dihydrofolate + NADH + H+ (R00936, EC 1.5.1.3). Catalysed by dihydrofolate reductase: folA (CULC0102_0785). Alternatively: Tetrahydrofolate + NADP+ <=> Dihydrofolate + NADPH + H+ (R00939, EC 1.5.1.3). Catalysed by dihydrofolate reductase: folA.

[Reaction sequence 44]
(1) Uroporphyrinogen III <=> Precorrin 2. 2 S-Adenosyl-L-methionine + Uroporphyrinogen III <=> 2 S-Adenosyl-L-homocysteine + Precorrin 2 (R03194, EC 2.1.1.107). Catalysed by uroporphyrin-III C-methyltransferase: cysG (CULC0102_1511); uroporphyrinogen III methyltransferase / synthase: hemD.
(2) Precorrin 2 <=> Precorrin 3A. S-Adenosyl-L-methionine + Precorrin 2 <=> S-Adenosyl-L-homocysteine + Precorrin 3A + H+ (R03948, EC 2.1.1.130). Catalysed by precorrin-2 C20-methyltransferase / precorrin-3B C17-methyltransferase: cobI (CULC0102_1203).
(3) Precorrin 3A <=> Precorrin 3B. Precorrin 3A + Oxygen + NADH + H+ <=> Precorrin 3B + NAD+ + H2O (R05217, EC 1.14.13.83). Catalysed by precorrin-3B synthase: cobG (CULC0102_1201).
(4) Precorrin 3B <=> Precorrin 4. S-Adenosyl-L-methionine + Precorrin 3B <=> S-Adenosyl-L-homocysteine + Precorrin 4 (R05180, EC 2.1.1.131). Catalysed by precorrin-2 C20-methyltransferase / precorrin-3B C17-methyltransferase: cobI.
(5) Precorrin 4 <=> Precorrin 5. S-Adenosyl-L-methionine + Precorrin 4 <=> S-Adenosyl-L-homocysteine + Precorrin 5 (R05181, EC 2.1.1.133). Catalysed by precorrin-4/cobalt-precorrin-4 C11-methyltransferase: cobM (CULC0102_1206).
(6) Precorrin 5 <=> Precorrin 6X. Precorrin 6X + Acetate + S-Adenosyl-L-homocysteine <=> Precorrin 5 + S-Adenosyl-L-methionine + H2O (R05219, EC 2.1.1.152). Catalysed by precorrin-6A synthase: CULC0102_0783.
(7) Precorrin 6X <=> Precorrin 6Y. Precorrin 6Y + NADP+ <=> Precorrin 6X + NADPH + H+ (R05150, EC 1.3.1.54). Catalysed by precorrin-6A/cobalt-precorrin-6A reductase: cobK (CULC0102_1205).
(8) Precorrin 6Y <=> Precorrin 8X. 2 S-Adenosyl-L-methionine + Precorrin 6Y <=> 2 S-Adenosyl-L-homocysteine + Precorrin 8X + CO2 (R05149, EC 2.1.1.132). Catalysed by precorrin-6B C5,15-methyltransferase / cobalt-precorrin-6B C5,C15-methyltransferase: cobL (CULC0102_1207).
(9) Precorrin 8X <=> Hydrogenobyrinate (R05177, EC 5.4.99.61). Catalysed by precorrin-8X/cobalt-precorrin-8 methylmutase: cobH (CULC0102_1202).
(10) Hydrogenobyrinate <=> Hydrogenobyrinate a,c diamide. Hydrogenobyrinate + 2 L-Glutamine + 2 ATP + 2 H2O <=> Hydrogenobyrinate a,c diamide + 2 Orthophosphate + 2 L-Glutamate + 2 ADP (R05224, EC 6.3.5.9). Catalysed by cobyrinic acid a,c-diamide synthase: cobB (CULC0102_1515).
(11) Hydrogenobyrinate a,c diamide <=> Cob(II)yrinate a,c diamide. Hydrogenobyrinate a,c diamide + Cobalt ion + ATP + H2O <=> Cob(II)yrinate a,c diamide + Orthophosphate + ADP + H+ (R05227, EC 6.6.1.2). Catalysed by cobaltochelatase CobN: cobN (CULC0102_1200).

[Reaction sequence 45 (genes listed for only part of it)]
(1) L-Glutamate <=> L-Glutamyl-tRNA(Glu). tRNA(Glu) + L-Glutamate + ATP <=> L-Glutamyl-tRNA(Glu) + Diphosphate + AMP (R05578, EC 6.1.1.17). Catalysed by glutamyl-tRNA synthetase: CULC0102_0226, gltX (CULC0102_1067).
(2) L-Glutamyl-tRNA(Glu) <=> (S)-4-Amino-5-oxopentanoate. Reaction R04109 (hemA), as in step 1 of reaction sequence 12.
(3) (S)-4-Amino-5-oxopentanoate <=> 5-Aminolevulinate. Reaction R02272 (hemL), as in step 2 of reaction sequence 12.
(4) 5-Aminolevulinate <=> Porphobilinogen. Reaction R00036 (hemB), as in step 3 of reaction sequence 12.
(5) Porphobilinogen <=> Hydroxymethylbilane. Reaction R00084 (hemC), as in step 4 of reaction sequence 12.
(6) Hydroxymethylbilane <=> Uroporphyrinogen III. Reaction R03165 (hemD), as in step 5 of reaction sequence 12.
(7) Uroporphyrinogen III <=> Coproporphyrinogen III. Reaction R03197 (hemE), as in step 6 of reaction sequence 12.
(8) Coproporphyrinogen III <=> Protoporphyrinogen IX. Reaction R03220 or R06895. No gene is listed for this step.
(9) Protoporphyrinogen IX <=> Protoporphyrin. Protoporphyrinogen IX + 3 Oxygen <=> Protoporphyrin + 3 Hydrogen peroxide (R03222, EC 1.3.3.4). Catalysed by protoporphyrinogen/coproporphyrinogen III oxidase: hemY.
(10) Protoporphyrin <=> Heme. Protoporphyrin + Fe2+ <=> Heme + 2 H+ (R00310, EC 4.98.1.1). Catalysed by protoporphyrin/coproporphyrin ferrochelatase: hemH.

[Reaction sequence 46 (genes listed for only part of it)]
(1) GTP <=> 2,5-Diamino-6-(5-phospho-D-ribosylamino)pyrimidin-4(3H)-one. GTP + 4 H2O <=> Formate + 2,5-Diamino-6-(5-phospho-D-ribosylamino)pyrimidin-4(3H)-one + 2 Orthophosphate (R00425, EC 3.5.4.25). Catalysed by 3,4-dihydroxy 2-butanone 4-phosphate synthase / GTP cyclohydrolase II: ribA (CULC0102_1344).
(2) 2,5-Diamino-6-(5-phospho-D-ribosylamino)pyrimidin-4(3H)-one <=> 5-Amino-6-(5'-phosphoribosylamino)uracil. 2,5-Diamino-6-(5-phospho-D-ribosylamino)pyrimidin-4(3H)-one + H2O <=> 5-Amino-6-(5'-phosphoribosylamino)uracil + Ammonia (R03459, EC 3.5.4.26). Catalysed by diaminohydroxyphosphoribosylaminopyrimidine deaminase / 5-amino-6-(5-phosphoribosylamino)uracil reductase: ribD (CULC0102_1346).
(3) 5-Amino-6-(5'-phosphoribosylamino)uracil <=> 5-Amino-6-(5'-phospho-D-ribitylamino)uracil. 5-Amino-6-(5'-phospho-D-ribitylamino)uracil + NADP+ <=> 5-Amino-6-(5'-phosphoribosylamino)uracil + NADPH + H+ (R03458, EC 1.1.1.193). Catalysed by diaminohydroxyphosphoribosylaminopyrimidine deaminase / 5-amino-6-(5-phosphoribosylamino)uracil reductase: ribD.
(4) 5-Amino-6-(5'-phospho-D-ribitylamino)uracil <=> 5-Amino-6-(1-D-ribitylamino)uracil. Reaction R07280. No gene is listed for this step.
(5) New starting compound: D-Ribulose 5-phosphate <=> L-3,4-Dihydroxybutan-2-one 4-phosphate. D-Ribulose 5-phosphate <=> L-3,4-Dihydroxybutan-2-one 4-phosphate + Formate (R07281, EC 4.1.99.12). Catalysed by 3,4-dihydroxy 2-butanone 4-phosphate synthase / GTP cyclohydrolase II: ribA.
(6) 5-Amino-6-(1-D-ribitylamino)uracil + L-3,4-Dihydroxybutan-2-one 4-phosphate <=> 6,7-Dimethyl-8-(D-ribityl)lumazine. 5-Amino-6-(1-D-ribitylamino)uracil + L-3,4-Dihydroxybutan-2-one 4-phosphate <=> 6,7-Dimethyl-8-(D-ribityl)lumazine + 2 H2O + Orthophosphate (R04457, EC 2.5.1.78). Catalysed by 6,7-dimethyl-8-ribityllumazine synthase: ribH (CULC0102_1343).
(7) 6,7-Dimethyl-8-(D-ribityl)lumazine <=> Riboflavin. 2 6,7-Dimethyl-8-(D-ribityl)lumazine <=> Riboflavin + 5-Amino-6-(1-D-ribitylamino)uracil (R00066, EC 2.5.1.9). Catalysed by riboflavin synthase: ribC (CULC0102_1345).
(8) Riboflavin <=> FMN. ATP + Riboflavin <=> ADP + FMN (R00549, EC 2.7.1.26). Catalysed by riboflavin kinase / FMN adenylyltransferase: CULC0102_1497.
(9) FMN <=> FAD. ATP + FMN <=> Diphosphate + FAD (R00161, EC 2.7.7.2). Catalysed by riboflavin kinase / FMN adenylyltransferase: CULC0102_1497.

[Reaction sequence 47 (genes listed for only part of it)]
(1) Chorismate <=> Isochorismate (R01717, EC 5.4.4.2). Catalysed by isochorismate synthase: entC (CULC0102_1066).
(2) Isochorismate <=> 2-Succinyl-5-enolpyruvyl-6-hydroxy-3-cyclohexene-1-carboxylate. Isochorismate + 2-Oxoglutarate <=> 2-Succinyl-5-enolpyruvyl-6-hydroxy-3-cyclohexene-1-carboxylate + CO2 (R08165, EC 2.2.1.9). Catalysed by 2-succinyl-5-enolpyruvyl-6-hydroxy-3-cyclohexene-1-carboxylate synthase: menD (CULC0102_0389).
(3) 2-Succinyl-5-enolpyruvyl-6-hydroxy-3-cyclohexene-1-carboxylate <=> (1R,6R)-6-Hydroxy-2-succinylcyclohexa-2,4-diene-1-carboxylate. Reaction R08166. No gene is listed for this step.
(4) (1R,6R)-6-Hydroxy-2-succinylcyclohexa-2,4-diene-1-carboxylate <=> 2-Succinylbenzoate. 2-Succinylbenzoate + H2O <=> (1R,6R)-6-Hydroxy-2-succinylcyclohexa-2,4-diene-1-carboxylate (R04031, EC 4.2.1.113). Catalysed by o-succinylbenzoate synthase: menC (CULC0102_0388).
(5) 2-Succinylbenzoate <=> 2-Succinylbenzoyl-CoA. ATP + 2-Succinylbenzoate + CoA <=> AMP + Diphosphate + 2-Succinylbenzoyl-CoA (R04030, EC 6.2.1.26). Catalysed by o-succinylbenzoate---CoA ligase: menE (CULC0102_0384).
(6) 2-Succinylbenzoyl-CoA <=> 1,4-Dihydroxy-2-naphthoyl-CoA. 2-Succinylbenzoyl-CoA <=> 1,4-Dihydroxy-2-naphthoyl-CoA + H2O (R07263, EC 4.1.3.36). Catalysed by naphthoate synthase: menB (CULC0102_0385).
(7) 1,4-Dihydroxy-2-naphthoyl-CoA <=> 1,4-Dihydroxy-2-naphthoate. 1,4-Dihydroxy-2-naphthoyl-CoA + H2O <=> 1,4-Dihydroxy-2-naphthoate + CoA (R07262, EC 3.1.2.28). Catalysed by 1,4-dihydroxy-2-naphthoyl-CoA hydrolase: CULC0102_1182.
(8) 1,4-Dihydroxy-2-naphthoate + all-trans-Polyprenyl diphosphate <=> Demethylmenaquinol. all-trans-Polyprenyl diphosphate + 1,4-Dihydroxy-2-naphthoate <=> Demethylmenaquinol + Diphosphate + CO2 (R10757, EC 2.5.1.74). Catalysed by 1,4-dihydroxy-2-naphthoate polyprenyltransferase: menA (CULC0102_0383).
(9) Demethylmenaquinol <=> Menaquinol. Demethylmenaquinol + S-Adenosyl-L-methionine <=> Menaquinol + S-Adenosyl-L-homocysteine (R09736, EC 2.1.1.163). Catalysed by demethylmenaquinone methyltransferase / 2-methoxy-6-polyprenyl-1,4-benzoquinol methylase: ubiE (CULC0102_0392).

[Reaction sequence 48 (genes listed for only part of it)]
(1) Acetyl-CoA <=> Pyruvate. Reaction R01196 or R10866. No gene is listed for this step.
(2) Pyruvate <=> Phosphoenolpyruvate. Reaction R00199 or R00206. No gene is listed for this step.
(3) Phosphoenolpyruvate <=> Oxaloacetate. Orthophosphate + Oxaloacetate <=> H2O + Phosphoenolpyruvate + CO2 (R00345, EC 4.1.1.31). Catalysed by phosphoenolpyruvate carboxylase: ppc (CULC0102_1334).
- Alternative to steps 2-3: Pyruvate <=> Oxaloacetate. ATP + Pyruvate + HCO3- <=> ADP + Orthophosphate + Oxaloacetate (R00344, EC 6.4.1.1). Catalysed by pyruvate carboxylase: CULC0102_0632.
(4) Oxaloacetate <=> (S)-Malate. Reaction R00342 (mdh), as in step 10 of reaction sequence 2.
(5) (S)-Malate <=> Fumarate. Reaction R01082 (fum), as in step 9 of reaction sequence 2.
(6) Fumarate <=> Succinate. Reaction R02164 (sdhA, sdhB, sdhC), as in step 8 of reaction sequence 2.
(7) Succinate <=> Succinyl-CoA. Reaction R00405. No gene is listed for this step.
(8) Succinyl-CoA <=> 2-Oxoglutarate. Reaction R01197. No gene is listed for this step.
(9) 2-Oxoglutarate <=> Isocitrate. Reaction R00267 (icd), as in step 3 of reaction sequence 2.
(10) Isocitrate <=> cis-Aconitate. Reaction R01900 (acn), as in step 2 of reaction sequence 2.
(11) cis-Aconitate <=> Citrate. Reaction R01325 (acn), as in step 2 of reaction sequence 2.
(12) Citrate <=> (3S)-Citryl-CoA. Reaction R01322. No gene is listed for this step.
(13) (3S)-Citryl-CoA <=> Oxaloacetate + Acetyl-CoA. Reaction R00354. No gene is listed for this step.

[Reaction sequence 49 (genes listed for only part of it)]
(1) L-Aspartate <=> 4-Phospho-L-aspartate. Reaction R00480 (lysC), as in step 1 of reaction sequence 8.
(2) 4-Phospho-L-aspartate <=> L-Aspartate 4-semialdehyde. Reaction R02291 (asd), as in step 2 of reaction sequence 8.
(3) L-Aspartate 4-semialdehyde <=> L-Homoserine. Reaction R01773 (hom), as in step 3 of reaction sequence 18. Alternatively: Reaction R01775 (hom), as in step 3 of reaction sequence 18.
(4) L-Homoserine <=> O-Succinyl-L-homoserine. Succinyl-CoA + L-Homoserine <=> CoA + O-Succinyl-L-homoserine (R01777, EC 2.3.1.46). Catalysed by homoserine O-acetyltransferase/O-succinyltransferase: metA (CULC0102_0605).
(5) O-Succinyl-L-homoserine <=> L-Cystathionine. Reaction R03260. No gene is listed for this step.
(6) From the product of step 3: L-Homoserine <=> O-Phospho-L-homoserine. Reaction R01771 (thrB), as in step 4 of reaction sequence 18.
(7) O-Phospho-L-homoserine <=> L-Cystathionine. Reaction R13363. No gene is listed for this step.
(8) L-Cystathionine <=> L-Homocysteine. Reaction R01286. No gene is listed for this step.
(9) L-Homocysteine <=> L-Methionine. 5-Methyltetrahydrofolate + L-Homocysteine <=> Tetrahydrofolate + L-Methionine (R00946, EC 2.1.1.13). Catalysed by 5-methyltetrahydrofolate--homocysteine methyltransferase: metH (CULC0102_1231).

[Reaction sequence 50]
(1) L-Glutamine <=> Carbamoyl phosphate. 2 ATP + L-Glutamine + HCO3- + H2O <=> 2 ADP + Orthophosphate + L-Glutamate + Carbamoyl phosphate (R00575, EC 6.3.5.5). Catalysed by carbamoyl-phosphate synthase large subunit: carB (CULC0102_1358); carbamoyl-phosphate synthase small subunit: carA (CULC0102_1359).
(2) Carbamoyl phosphate <=> N-Carbamoyl-L-aspartate. Carbamoyl phosphate + L-Aspartate <=> Orthophosphate + N-Carbamoyl-L-aspartate (R01397, EC 2.1.3.2). Catalysed by aspartate carbamoyltransferase catalytic subunit: pyrB (CULC0102_1361).
(3) N-Carbamoyl-L-aspartate <=> (S)-Dihydroorotate. (S)-Dihydroorotate + H2O <=> N-Carbamoyl-L-aspartate (R01993, EC 3.5.2.3). Catalysed by dihydroorotase: pyrC (CULC0102_1360).
(4) (S)-Dihydroorotate <=> Orotate. (S)-Dihydroorotate + Quinone <=> Orotate + Hydroquinone (R01868, EC 1.3.5.2). Catalysed by dihydroorotate dehydrogenase: pyrD (CULC0102_1237).
(5) Orotate + 5-Phospho-alpha-D-ribose 1-diphosphate <=> Orotidine 5'-phosphate. Orotidine 5'-phosphate + Diphosphate <=> Orotate + 5-Phospho-alpha-D-ribose 1-diphosphate (R01870, EC 2.4.2.10). Catalysed by orotate phosphoribosyltransferase: pyrE (CULC0102_2087).
(6) Orotidine 5'-phosphate <=> UMP. Orotidine 5'-phosphate <=> UMP + CO2 (R00965, EC 4.1.1.23). Catalysed by orotidine-5'-phosphate decarboxylase: pyrF (CULC0102_1357).

[Reaction sequence 51 (genes listed for only part of it)]
(1) Sulfur-carrier protein <=> Adenylyl-[sulfur-carrier protein]. Reaction R07459. No gene is listed for this step.
(2) Adenylyl-[sulfur-carrier protein] <=> Thiocarboxy-[sulfur-carrier protein]. Reaction R07461. No gene is listed for this step.
(3) New starting compound: Glycine <=> Iminoglycine. Glycine + Oxygen <=> Iminoglycine + Hydrogen peroxide (R07463, EC 1.4.3.19). Catalysed by glycine oxidase: thiO (CULC0102_1547).
(4) 1-Deoxy-D-xylulose 5-phosphate + Iminoglycine + Thiocarboxy-[sulfur-carrier protein] <=> 2-[(2R,5Z)-2-Carboxy-4-methylthiazol-5(2H)-ylidene]ethyl phosphate. 1-Deoxy-D-xylulose 5-phosphate + Iminoglycine + Thiocarboxy-[sulfur-carrier protein] <=> 2-[(2R,5Z)-2-Carboxy-4-methylthiazol-5(2H)-ylidene]ethyl phosphate + Sulfur-carrier protein + 2 H2O (R10247, EC 2.8.1.10). Catalysed by thiazole synthase: thiG (CULC0102_1549).
(5) 2-[(2R,5Z)-2-Carboxy-4-methylthiazol-5(2H)-ylidene]ethyl phosphate <=> 2-(2-Carboxy-4-methylthiazol-5-yl)ethyl phosphate. Reaction R09977. No gene is listed for this step.
(6) New starting compound: Aminoimidazole ribotide <=> 4-Amino-2-methyl-5-(phosphooxymethyl)pyrimidine. Aminoimidazole ribotide + S-Adenosyl-L-methionine <=> 4-Amino-2-methyl-5-(phosphooxymethyl)pyrimidine + 5'-Deoxyadenosine + L-Methionine + Formate + CO (R03472, EC 4.1.99.17). Catalysed by phosphomethylpyrimidine synthase: thiC (CULC0102_1545).
(7) 4-Amino-2-methyl-5-(phosphooxymethyl)pyrimidine <=> 4-Amino-5-hydroxymethyl-2-methylpyrimidine diphosphate. ATP + 4-Amino-2-methyl-5-(phosphooxymethyl)pyrimidine <=> ADP + 4-Amino-5-hydroxymethyl-2-methylpyrimidine diphosphate (R04509, EC 2.7.4.7). Catalysed by hydroxymethylpyrimidine/phosphomethylpyrimidine kinase: thiD (CULC0102_1551).
(8) 4-Amino-5-hydroxymethyl-2-methylpyrimidine diphosphate + 2-(2-Carboxy-4-methylthiazol-5-yl)ethyl phosphate <=> Thiamin monophosphate. 4-Amino-5-hydroxymethyl-2-methylpyrimidine diphosphate + 2-(2-Carboxy-4-methylthiazol-5-yl)ethyl phosphate <=> Thiamin monophosphate + Diphosphate + CO2 (R10712, EC 2.5.1.3). Catalysed by thiamine-phosphate pyrophosphorylase: thiE (CULC0102_1546).
(9) Thiamin monophosphate <=> Thiamin diphosphate. ATP + Thiamin monophosphate <=> ADP + Thiamin diphosphate (R00617, EC 2.7.4.16). Catalysed by thiamine-monophosphate kinase: thiL (CULC0102_1091).

[Reaction sequence 52]
(1) Acetyl-CoA <=> Malonyl-CoA. ATP + Acetyl-CoA + HCO3- <=> ADP + Orthophosphate + Malonyl-CoA (R00742, EC 6.4.1.2). Catalysed by acetyl-CoA/propionyl-CoA/long-chain acyl-CoA carboxylase, biotin carboxylase, biotin carboxyl carrier protein: accBC.
(2) Malonyl-CoA <=> Malonyl-[acyl-carrier protein]. Malonyl-CoA + Acyl-carrier protein <=> CoA + Malonyl-[acyl-carrier protein] (R01626, EC 2.3.1.-). Catalysed by fatty acid synthase, bacteria type: fas.
(3) From the substrate of step 1: Acetyl-CoA <=> Acetyl-[acyl-carrier protein]. Acetyl-CoA + Acyl-carrier protein <=> CoA + Acetyl-[acyl-carrier protein] (R01624, EC 2.3.1.-). Catalysed by fatty acid synthase, bacteria type: fas.
(4) Acetyl-[acyl-carrier protein] + Malonyl-[acyl-carrier protein] <=> Acetoacetyl-[acp]. Reaction R04355 (fas), as in step 1 of reaction sequence 1.

[Reaction sequence 53 (genes listed for only part of it)]
(1) AMP <=> IMP. Reaction R00181. No gene is listed for this step.
(2) IMP <=> Inosine. IMP + H2O <=> Inosine + Orthophosphate (R01126, EC 3.1.3.5). Catalysed by 5'-nucleotidase: nagD (CULC0102_1721).
(3) From the substrate of step 1: AMP <=> Adenosine. AMP + H2O <=> Adenosine + Orthophosphate (R00183, EC 3.1.3.5). Catalysed by 5'-nucleotidase: nagD.
(4) Adenosine <=> Inosine. Adenosine + H2O <=> Inosine + Ammonia (R01560, EC 3.5.4.4). Catalysed by adenosine deaminase: CULC0102_0622; purine-nucleoside/S-methyl-5'-thioadenosine phosphorylase / adenosine deaminase: CULC0102_1626.
(5) Inosine <=> Hypoxanthine. Inosine + Orthophosphate <=> Hypoxanthine + alpha-D-Ribose 1-phosphate (R01863, EC 2.4.2.1). Catalysed by purine-nucleoside phosphorylase: deoD (CULC0102_0250); purine-nucleoside/S-methyl-5'-thioadenosine phosphorylase / adenosine deaminase: CULC0102_1626.
(6) Hypoxanthine <=> Xanthine. Reaction R01768 or R01769. No gene is listed for this step.
(7) Xanthine <=> Urate. Reaction R02103 or R02107. No gene is listed for this step.

[Reaction sequence 54]
(1) Chorismate <=> Prephenate (R01715, EC 5.4.99.5). Catalysed by chorismate mutase: CULC0102_0794.
(2) Prephenate <=> Phenylpyruvate. Prephenate <=> Phenylpyruvate + H2O + CO2 (R01373, EC 4.2.1.51). Catalysed by prephenate dehydratase: pheA (CULC0102_2206).
(3) Phenylpyruvate <=> L-Phenylalanine. L-Phenylalanine + 2-Oxoglutarate <=> Phenylpyruvate + L-Glutamate (R00694, EC 2.6.1.9). Catalysed by histidinol-phosphate aminotransferase: CULC0102_0164, hisC, CULC0102_1712.

[Reaction sequence 55]
(1) Chorismate <=> Prephenate. Reaction R01715 (CULC0102_0794), as in step 1 of reaction sequence 54.
(2) Prephenate <=> 3-(4-Hydroxyphenyl)pyruvate. Prephenate + NAD+ <=> 3-(4-Hydroxyphenyl)pyruvate + CO2 + NADH + H+ (R01728, EC 1.3.1.12). Catalysed by prephenate dehydrogenase: tyrA (CULC0102_0221).
(3) 3-(4-Hydroxyphenyl)pyruvate <=> L-Tyrosine. L-Tyrosine + 2-Oxoglutarate <=> 3-(4-Hydroxyphenyl)pyruvate + L-Glutamate (R00734, EC 2.6.1.9). Catalysed by histidinol-phosphate aminotransferase: CULC0102_0164, hisC, CULC0102_1712.

[Reaction sequence 56 (genes listed for only part of it)]
(1) L-Glutamate <=> 4-Aminobutanoate. Reaction R00261. No gene is listed for this step.
(2) 4-Aminobutanoate <=> Succinate semialdehyde. 4-Aminobutanoate + 2-Oxoglutarate <=> Succinate semialdehyde + L-Glutamate (R01648, EC 2.6.1.19). Catalysed by 4-aminobutyrate aminotransferase / (S)-3-amino-2-methylpropionate transaminase / 5-aminovalerate transaminase: gapT (CULC0102_2307).
(3) Succinate semialdehyde <=> Succinate. Succinate semialdehyde + NAD+ + H2O <=> Succinate + NADH + H+ (R00713, EC 1.2.1.16). Catalysed by succinate-semialdehyde dehydrogenase / glutarate-semialdehyde dehydrogenase: CULC0102_0793, CULC0102_2154, CULC0102_2306, CULC0102_2309. Alternatively: Succinate semialdehyde + NADP+ + H2O <=> Succinate + NADPH + H+ (R00714, EC 1.2.1.16, 1.2.1.79). Catalysed by succinate-semialdehyde dehydrogenase / glutarate-semialdehyde dehydrogenase: CULC0102_0793, CULC0102_2154, CULC0102_2306, CULC0102_2309.

[Reaction sequence 57 (genes listed for only part of it)]
(1) L-Methionine <=> S-Adenosyl-L-methionine. Orthophosphate + Diphosphate + S-Adenosyl-L-methionine <=> ATP + L-Methionine + H2O (R00177, EC 2.5.1.6). Catalysed by S-adenosylmethionine synthetase: metK (CULC0102_1352).
(2) S-Adenosyl-L-methionine <=> S-Adenosyl-L-homocysteine. Reaction R04858. No gene is listed for this step.
(3) S-Adenosyl-L-homocysteine <=> L-Homocysteine. S-Adenosyl-L-homocysteine + H2O <=> Adenosine + L-Homocysteine (R00192, EC 3.13.2.1). Catalysed by adenosylhomocysteinase: sahH (CULC0102_0674).
(4) L-Serine + L-Homocysteine <=> L-Cystathionine. L-Serine + L-Homocysteine <=> L-Cystathionine + H2O (R01290, EC 4.2.1.22). Catalysed by cystathionine beta-synthase: CULC0102_0772.

[Reaction sequence 58 (genes listed for only part of it)]
(1) UMP <=> UDP. ATP + UMP <=> ADP + UDP (R00158, EC 2.7.4.22). Catalysed by uridylate kinase: pyrH (CULC0102_1536).
(2) UDP <=> UTP. ATP + UDP <=> ADP + UTP (R00156, EC 2.7.4.6). Catalysed by nucleoside-diphosphate kinase: ndk.
(3) UTP <=> CTP. Reaction R00571 or R00573. No gene is listed for this step.
(4) CTP <=> CDP. ATP + CDP <=> ADP + CTP (R00570, EC 2.7.4.6). Catalysed by nucleoside-diphosphate kinase: ndk.

[Reaction sequence 59 (genes listed for only part of it)]
(1) L-Valine <=> 3-Methyl-2-oxobutanoic acid. Reaction R01214 (ilvE), as in step 5 of reaction sequence 5.
(2) 3-Methyl-2-oxobutanoic acid <=> 2-Dehydropantoate. Reaction R01226. No gene is listed for this step.
(3) 2-Dehydropantoate <=> (R)-Pantoate. (R)-Pantoate + NADP+ <=> 2-Dehydropantoate + NADPH + H+ (R02472, EC 1.1.1.169). Catalysed by 2-dehydropantoate 2-reductase: panE (CULC0102_0907).
(4) New starting compound: L-Aspartate <=> beta-Alanine. Reaction R00489. No gene is listed for this step.
(5) (R)-Pantoate + beta-Alanine <=> Pantothenate. ATP + (R)-Pantoate + beta-Alanine <=> AMP + Diphosphate + Pantothenate (R02473, EC 6.3.2.1). Catalysed by pantoate--beta-alanine ligase: panC (CULC0102_2006).

[Reaction sequence 60 (genes listed for only part of it)]
(1) Pyruvate <=> (R)-2-Methylmalate. Reaction R07399. No gene is listed for this step.
(2) (R)-2-Methylmalate <=> 2-Methylmaleate. (R)-2-Methylmalate <=> 2-Methylmaleate + H2O (R03896, EC 4.2.1.35). Catalysed by 3-isopropylmalate/(R)-2-methylmalate dehydratase large subunit: leuC; 3-isopropylmalate/(R)-2-methylmalate dehydratase small subunit: leuD.
(3) 2-Methylmaleate <=> D-erythro-3-Methylmalate. 2-Methylmaleate + H2O <=> D-erythro-3-Methylmalate (R03898, EC 4.2.1.35). Catalysed by 3-isopropylmalate/(R)-2-methylmalate dehydratase large subunit: leuC; 3-isopropylmalate/(R)-2-methylmalate dehydratase small subunit: leuD.
(4) D-erythro-3-Methylmalate <=> 2-Oxobutanoate. 2-Oxobutanoate + CO2 + NADH + H+ <=> D-erythro-3-Methylmalate + NAD+ (R00994, EC 1.1.1.85). Catalysed by 3-isopropylmalate dehydrogenase: leuB.

[Reaction sequence 61 (genes listed for only part of it)]
(1) D-Glucose 1-phosphate <=> ADP-glucose. ATP + D-Glucose 1-phosphate <=> Diphosphate + ADP-glucose (R00948, EC 2.7.7.27). Catalysed by glucose-1-phosphate adenylyltransferase: glgC (CULC0102_0946).
(2) ADP-glucose <=> Amylose. Reaction R02421. No gene is listed for this step.
(3) Amylose <=> Starch (R02110, EC 2.4.1.18). Catalysed by 1,4-alpha-glucan branching enzyme: glgB (CULC0102_1015).
(4) Starch <=> Maltodextrin. Starch + n H2O <=> (n+1) Maltodextrin (R11261, EC 3.2.1.68). Catalysed by isoamylase: CULC0102_1602.
(5) Maltodextrin <=> 1-alpha-D-[(1->4)-alpha-D-Glucosyl](n-1)-alpha-D-glucopyranoside. Reaction R01824. No gene is listed for this step.
(6) 1-alpha-D-[(1->4)-alpha-D-Glucosyl](n-1)-alpha-D-glucopyranoside <=> alpha,alpha-Trehalose. Reaction R11256. No gene is listed for this step.

[Reaction sequence 62 (genes listed for only part of it)]
(1) 5-(2-Hydroxyethyl)-4-methylthiazole <=> 4-Methyl-5-(2-phosphooxyethyl)thiazole. Reaction R04448. No gene is listed for this step.
(2) New starting compound: 4-Amino-5-hydroxymethyl-2-methylpyrimidine <=> 4-Amino-2-methyl-5-(phosphooxymethyl)pyrimidine. ATP + 4-Amino-5-hydroxymethyl-2-methylpyrimidine <=> ADP + 4-Amino-2-methyl-5-(phosphooxymethyl)pyrimidine (R03471, EC 2.7.1.49). Catalysed by hydroxymethylpyrimidine/phosphomethylpyrimidine kinase: thiD.
(3) 4-Amino-2-methyl-5-(phosphooxymethyl)pyrimidine <=> 4-Amino-5-hydroxymethyl-2-methylpyrimidine diphosphate. Reaction R04509 (thiD), as in step 7 of reaction sequence 51.
(4) 4-Amino-5-hydroxymethyl-2-methylpyrimidine diphosphate + 4-Methyl-5-(2-phosphooxyethyl)thiazole <=> Thiamin monophosphate. 4-Amino-5-hydroxymethyl-2-methylpyrimidine diphosphate + 4-Methyl-5-(2-phosphooxyethyl)thiazole <=> Diphosphate + Thiamin monophosphate (R03223, EC 2.5.1.3). Catalysed by thiamine-phosphate pyrophosphorylase: thiE.

[Reaction sequence 63 (genes listed for only part of it)]
(1) Triacylglycerol <=> 1,2-Diacyl-sn-glycerol. Triacylglycerol + H2O <=> 1,2-Diacyl-sn-glycerol + Fatty acid (R02250, EC 3.1.1.3). Catalysed by triacylglycerol lipase: lip (CULC0102_0111).
(2) 1,2-Diacyl-sn-glycerol <=> 1-Acylglycerol. 1,2-Diacyl-sn-glycerol + H2O <=> 1-Acylglycerol + Fatty acid (R02687, EC 3.1.1.3). Catalysed by triacylglycerol lipase: lip.
(3) 1-Acylglycerol <=> Glycerol. Reaction R01351. No gene is listed for this step.

[Reaction sequence 64 (genes listed for only part of it)]
(1) GMP <=> Guanosine. GMP + H2O <=> Guanosine + Orthophosphate (R01227, EC 3.1.3.5). Catalysed by 5'-nucleotidase: nagD.
(2) Guanosine <=> Guanine. Guanosine + Orthophosphate <=> Guanine + alpha-D-Ribose 1-phosphate (R02147, EC 2.4.2.1). Catalysed by purine-nucleoside phosphorylase: deoD; purine-nucleoside/S-methyl-5'-thioadenosine phosphorylase / adenosine deaminase: CULC0102_1626.
(3) Guanine <=> Xanthine. Reaction R01676. No gene is listed for this step.
(4) Xanthine <=> Urate. Reaction R02103 or R02107. No gene is listed for this step.

[Further reactions]
- Propenoyl-CoA <=> Propanoyl-CoA. Propanoyl-CoA + NADP+ <=> Propenoyl-CoA + NADPH + H+ (R00919, EC 1.3.1.-). Catalysed by acrylyl-CoA reductase (NADPH): CULC0102_1848.

This pathway is Metabolic pathways - Corynebacterium ulcerans 0102.
KEGG pathway cue01100
